MetaCyc:malate-oxaloacetate shuttle II in an organism or community that the file does not name
Subsystem of Model Exported from COBRA Toolbox (emilpaulitz/PCM), a genome-scale metabolic model of an organism or community that the file does not name. It holds 4 reactions and 2 genes.

- Malate + NAD+ → NADH + Oxaloacetate + H+, proton in the chloroplast. (S)-malate:NAD+ oxidoreductase (EC 1.1.1.37), encoded by ATN13_3G43270.
- NADH + Oxaloacetate + H+, proton → Malate + NAD+ in the chloroplast. (S)-malate:NAD+ oxidoreductase (reversible) (EC 1.1.1.37), encoded by ATN13_3G43270.
- NADP+ + Malate → NADPH + Oxaloacetate + H+, proton in the chloroplast. (S)-malate:NADP+ oxidoreductase (EC 1.1.1.82), encoded by ATN13_5G57260.
- NADPH + Oxaloacetate + H+, proton → NADP+ + Malate in the chloroplast. (S)-malate:NADP+ oxidoreductase (reversible) (EC 1.1.1.82), encoded by ATN13_5G57260.